One subsystem of Fischerella-sp-NIES-3754 (paromita98/RECONSTRUCTION-OF-GENOME-SCALE-METABOLIC-MODEL), a genome-scale metabolic model of an organism or community that the file does not name: 3 reactions.

1. 2-methyl-4-amino-5-hydroxymethylpyrimidine-diphosphate:4-methyl-5-(2-phosphoethyl)-thiazole 2-methyl-4-aminopyridine-5-methenyltransferase, EC 2.5.1.3
   4-Methyl-5--2-phosphoethyl-thiazole + 4-Amino-2-methyl-5-diphosphomethylpyrimidine -> PPi + Thiamine phosphate  (cytosol)
   KEGG R03223; MetaNetX MNXR104908

2. ATP:thiamin-phosphate phosphotransferase, EC 2.7.4.16
   H+ + ATP + Thiamine phosphate -> TPP + ADP  (cytosol)
   KEGG R00617; MetaNetX MNXR104907

3. thiamine-phosphate diphosphorylase, EC 2.5.1.3
   H+ + 4-Amino-2-methyl-5-diphosphomethylpyrimidine + 2-(2-Carboxy-4-methylthiazol-5-yl)ethyl phosphate -> PPi + CO2 + Thiamine phosphate  (cytosol)

Subsystem: thiamine diphosphate biosynthesis I (E. coli)